One subsystem of Lactobacillus iners AB-1 (Tjmoutinho/Lactobacillus), a genome-scale metabolic model of Lactobacillus iners: 13 reactions and 16 genes.
The model file names no subsystems; reactions are grouped by the subsystem or pathway that their identifiers have in BiGG, VMH, KEGG or MetaCyc, so a group may be only a fragment of its pathway.

- Oxaloacetate + ITP <-> CO2 + Phosphoenolpyruvate + IDP in the cytosol. ITP:oxaloacetate carboxy-lyase (adding ITP; phosphoenolpyruvate-forming) (EC 4.1.1.32), encoded by 713605_._5_._peg_._163.
- ATP + Pyruvate <-> ADP + Phosphoenolpyruvate + H+ in the cytosol. ATP:pyruvate 2-O-phosphotransferase (EC 2.7.1.40), encoded by 713605_._5_._peg_._980.
- 2-Phospho-D-glycerate <-> H2O + Phosphoenolpyruvate in the cytosol. 2-phospho-D-glycerate hydro-lyase (phosphoenolpyruvate-forming) (EC 4.2.1.11), encoded by 713605_._5_._peg_._100 or 713605_._5_._peg_._879.
- NAD + Phosphate + Glyceraldehyde3-phosphate <-> NADH + H+ + 1,3-Bisphospho-D-glycerate in the cytosol. D-Glyceraldehyde-3-phosphate:NAD+ oxidoreductase(phosphorylating) (EC 1.2.1.12, 1.2.1.59), encoded by 713605_._5_._peg_._103.
- ATP + 3-Phosphoglycerate <-> ADP + 1,3-Bisphospho-D-glycerate in the cytosol. ATP:3-phospho-D-glycerate 1-phosphotransferase (EC 2.7.2.3), encoded by 713605_._5_._peg_._102.
- Oxaloacetate + GTP -> CO2 + GDP + Phosphoenolpyruvate in the cytosol. GTP:oxaloacetate carboxy-lyase (adding GTP;phosphoenolpyruvate-forming) (EC 4.1.1.32), encoded by 713605_._5_._peg_._163.
- NAD + L-Lactate <-> NADH + Pyruvate + H+ in the cytosol. (S)-Lactate:NAD+ oxidoreductase (EC 1.1.1.27), encoded by (713605_._5_._peg_._179 or 713605_._5_._peg_._83) or (713605_._5_._peg_._179 or 713605_._5_._peg_._83).
- Glyceraldehyde3-phosphate <-> Glycerone-phosphate in the cytosol. D-glyceraldehyde-3-phosphate aldose-ketose-isomerase (EC 5.3.1.1), encoded by 713605_._5_._peg_._101.
- 2-Phospho-D-glycerate <-> 3-Phosphoglycerate in the cytosol. 2-Phospho-D-glycerate 2,3-phosphomutase (EC 5.4.2.1, 5.4.2.11, 5.4.2.12), encoded by 713605_._5_._peg_._238 or 713605_._5_._peg_._668 or 713605_._5_._peg_._7.
- NAD + Ethanol <-> NADH + H+ + Acetaldehyde in the cytosol. Ethanol:NAD+ oxidoreductase (EC 1.1.1.1, 1.1.1.71), encoded by 713605_._5_._peg_._1201 or 713605_._5_._peg_._1201.
- Glucose-1-phosphate <-> D-glucose-6-phosphate in the cytosol. alpha-D-Glucose 1-phosphate 1,6-phosphomutase (EC 5.4.2.2, 5.4.2.5), encoded by 713605_._5_._peg_._113 or 713605_._5_._peg_._641.
- D-glucose-6-phosphate <-> beta-D-Glucose 6-phosphate in the cytosol. alpha-D-Glucose 6-phosphate ketol-isomerase (EC 5.1.3.15, 5.3.1.9), encoded by 713605_._5_._peg_._725.
- beta-D-Glucose 6-phosphate <-> D-fructose-6-phosphate in the cytosol. beta-D-Glucose 6-phosphate ketol-isomerase (EC 5.3.1.9), encoded by 713605_._5_._peg_._725.

Subsystem: Glycolysis / Gluconeogenesis